One subsystem of AGORA2 Acinetobacter baumannii AB 2008 23 07 01 7, a genome-scale metabolic model of Acinetobacter baumannii AB 2008 23 07 01 7, version 2.01: 9 reactions and 14 genes.

reaction | equation | compartment | EC | gene rule | PMID
5 carboxymethyl 2 hydroxymuconate delta isomerase | 5-Carboxymethyl-2-hydroxymuconate <=> 5-Carboxy-2-oxohept-3-enedioate | cytosol | 5.3.3.10 | Acinetobacter_baumannii_AB_2008_23_07_01_7__.RAST.CDS.1525 | -
Arogenate dehydrogenase (NAD+) | L-Arogenate + NAD+ <=> CO2 + NADH + L-tyrosine | cytosol | 1.3.1.43 | 1221262.3.3302_23_6.peg | -
Tyrosine Transaminase | 2-Oxoglutarate + L-tyrosine <=> 3-(4-hydroxyphenyl)pyruvate + L-glutamate | cytosol | 2.6.1.1, 2.6.1.5, 2.6.1.57, 2.6.1.9 | 1221262.3.1314_21.peg or 1221262.3.1319_21.peg or 1221262.3.2319_21.peg or 1221262.3.2795_21.peg or 1221262.3.3464_21.peg or 1221262.3.3471_20.peg or 1221262.3.3504_16.peg or 1221262.3.3630_21.peg or 1221262.3.609_21.peg | -
4-Hydroxyphenylpyruvate:Oxygen Oxidoreductase | 3-(4-hydroxyphenyl)pyruvate + O2 => CO2 + homogentisate | cytosol | 1.13.11.27 | Acinetobacter_baumannii_AB_2008_23_07_01_7__.RAST.CDS.2791 | -
indolepyruvate ferredoxin oxidoreductase (hydroxyphenylpyvurate) | 3-(4-hydroxyphenyl)pyruvate + CoA + Oxidized ferredoxin + H+ <=> CO2 + Reduced ferredoxin + 4-Hydroxyphenylacetyl-CoA | cytosol | 1.2.7.8 | - | -
phenylacetate-CoA ligase (hydroxyphenylacetate) | 4-hydroxyphenylacetate + ATP + CoA <=> AMP + 4-Hydroxyphenylacetyl-CoA + Diphosphate | cytosol | 6.2.1.- | - | -
prephenate dehydrogenase | NAD+ + Prephenate => 3-(4-hydroxyphenyl)pyruvate + CO2 + NADH | cytosol | 1.3.1.12 | 1221262.3.3302_23_6.peg | -
PrephenateNADP+ oxidoreductase(decarboxylating) | NADP+ + Prephenate => 3-(4-hydroxyphenyl)pyruvate + CO2 + NADPH | cytosol | 1.3.1.13 | Acinetobacter_baumannii_AB_2008_23_07_01_7__.RAST.CDS.533 | -
Tyramine:Oxygen Oxidoreductase (Deaminating) (Flavin-Containing) (Cytosol) | H2O + O2 + Tyramine => (4-hydroxyphenyl)acetaldehyde + Hydrogen peroxide + Ammonium | cytosol | 1.4.3.21, 1.4.3.4, 1.4.9.2, 1.4.99.4 | Acinetobacter_baumannii_AB_2008_23_07_01_7__.RAST.CDS.3641 | -

Subsystem: Tyrosine metabolism